AGORA2 Escherichia coli KTE64: genome-scale metabolic model of Escherichia coli KTE64 (version 2.01)
AGORA2 reconstructs the metabolism of human-associated microbes: drafts from KBase/ModelSEED refined with the DEMETER pipeline (Heinken et al. 2023, PMID 36658342).

The model has 3611 reactions, 3131 metabolites and 1410 genes. Metabolites by compartment: cytosol 2005, extracellular space 563, periplasm 563.

Subsystems (reactions, genes):
- Transport, periplasmatic: 1157, 0
- Exchange/demand reaction: 584, 112
- Glycerophospholipid metabolism: 205, 75
- Drug metabolism: 185, 5
- Fatty acid synthesis: 133, 15
- Nucleotide interconversion: 86, 70
- Arginine and proline metabolism: 44, 66
- Cell wall biosynthesis: 40, 40
- Reactions with no subsystem: 39, 18
- Glycolysis/gluconeogenesis: 38, 68
- Phenylalanine metabolism: 35, 47
- Xenobiotics metabolism: 35, 44
- Pyruvate metabolism: 34, 73
- Valine, leucine, and isoleucine metabolism: 32, 37
- Pentose phosphate pathway: 31, 41
- Methionine and cysteine metabolism: 31, 45
- Fructose and mannose metabolism: 30, 53
- Lipopolysaccharide biosynthesis: 30, 29
- Pentose and glucuronate interconversions: 29, 48
- Folate metabolism: 29, 32
- Ubiquinone and other terpenoid-quinone biosynthesis: 28, 18
- Citric acid cycle: 26, 39
- Starch and sucrose metabolism: 25, 31
- Flavonoid, isoflavonoid, and polyphenol metabolism: 23, 21
- Pyrimidine synthesis: 23, 21
- Glyoxylate and dicarboxylate metabolism: 21, 43
- Lysine metabolism: 21, 25
- Glycine, serine, alanine, and threonine metabolism: 21, 37
- Fatty acid oxidation: 21, 23
- Vitamin B12 metabolism: 21, 14
- Histidine metabolism: 21, 28
- Terpenoid backbone biosynthesis: 20, 16
- Biotin metabolism: 19, 13
- NAD metabolism: 19, 26
- Tryptophan metabolism: 18, 28
- Peptide metabolism: 18, 8
- Purine catabolism: 17, 22
- Aminosugar metabolism: 17, 30
- Pyrimidine catabolism: 16, 19
- Propanoate metabolism: 16, 33
- Miscellaneous: 16, 31
- Vitamin B2 metabolism: 16, 19
- Thiamine metabolism: 15, 21
- Galactose metabolism: 15, 22
- Vitamin B6 metabolism: 14, 19
- CoA synthesis: 13, 11
- Glutamate metabolism: 13, 26
- Sulfur metabolism: 13, 21
- Purine synthesis: 13, 14
- Alanine and aspartate metabolism: 12, 17
- Glutathione metabolism: 11, 22
- Inositol phosphate metabolism: 11, 10
- Tyrosine metabolism: 10, 20
- Sphingolipid metabolism: 10, 7
- Butanoate metabolism: 9, 10
- Urea cycle: 9, 20
- Heme synthesis: 9, 10
- Ascorbate and aldarate metabolism: 8, 14
- Beta-alanine metabolism: 8, 18
- Plant polysaccharide degradation: 7, 7
- Nitrogen metabolism: 7, 6
- Bile acid metabolism: 6, 2
- Nucleotide sugar metabolism: 6, 15
- N-glycan degradation: 6, 6
- Others: 6, 8
- Vitamin A metabolism: 6, 13
- Methane metabolism: 5, 7
- Cholesterol metabolism: 5, 4
- O-glycan degradation: 5, 2
- Unassigned: 5, 8
- Aminobenzoate degradation: 4, 6
- Nucleotide salvage pathway: 4, 6
- Phenylpropanoid biosynthesis: 4, 2
- Squalene and cholesterol synthesis: 4, 7
- Geraniol degradation: 4, 9
- Zeatin biosynthesis: 3, 3
- Fluorobenzoate degradation: 3, 1
- Benzoate degradation: 3, 2
- Steroid metabolism: 3, 5
- Tetrahydrobiopterin metabolism: 3, 2
- Primary amine metabolism: 3, 4
- Fatty acid biosynthesis: 3, 2
- ROS detoxification: 3, 9
- Toluene degradation: 2, 3
- Atrazine degradation: 2, 2
- Oxidative phosphorylation: 2, 4
- Biosynthesis of siderophore group nonribosomal peptides: 2, 3
- Nicotine degradation: 2, 2
- Diterpenoid biosynthesis: 2, 1
- tRNA Charging: 2, 3
- Bile acid synthesis: 2, 11
- Taurine and hypotaurine metabolism: 2, 6
- Histone phosphorylation: 2, 6
- Limonene and pinene degradation: 2, 3
- Naphthalene degradation: 2, 4
- CoA catabolism: 2, 3
- Selenoamino acid metabolism: 2, 4
- Carbon fixation pathways in prokaryotes: 1, 4
- Glycine, serine and threonine metabolism: 1, 1
- Transport, extracellular: 1, 0
- C5-branched dibasic acid metabolism: 1, 2
- Heparan sulfate degradation: 1, 2
- Glycosphingolipid metabolism: 1, 2
- Arachidonic acid metabolism: 1, 2
- D-Arginine and D-ornithine metabolism: 1, 2
- Cyanoamino acid metabolism: 1, 3
- Lipoate metabolism: 1, 2
- Carbon fixation in photosynthetic organisms: 1, 1
- Isoquinoline alkaloid biosynthesis: 1, 1